NM10 (wtscott31/megasphaera-mjr8396c-gem): L-lysine fermentation to acetate and butanoate
Organism: an organism or community that the file does not name
25 reactions and 6 genes.

1. ATP:acetate phosphotransferase, EC 2.7.2.1
   ATP + Acetate ⇌ ADP + Acetylphosphate  (cytosol)
   Genes: APHY01000035_1_39

2. acetyl-CoA:phosphate acetyltransferase, EC 2.3.1.8
   Phosphate + Acetyl-CoA ⇌ CoA + Acetylphosphate  (cytosol)
   Genes: APHY01000006_1_16

3. Succinyl-CoA:acetyl-CoA C-acyltransferase, EC 2.3.1.16, 2.3.1.9
   CoA + 3-Oxoadipyl-CoA → Acetyl-CoA + Succinyl-CoA  (cytosol)
   Genes: APHY01000020_1_43 or APHY01000020_1_44

4. Acetyl-CoA:acetyl-CoA C-acetyltransferase, EC 2.3.1.16, 2.3.1.9
   2 Acetyl-CoA ⇌ CoA + Acetoacetyl-CoA  (cytosol)
   Genes: APHY01000020_1_43 or APHY01000020_1_44

5. Butanoyl-CoA:acetoacetate CoA-transferase, EC 2.8.3.9
   Butyryl-CoA + Acetoacetate ⇌ Acetoacetyl-CoA + Butyrate  (cytosol)
   Genes: APHY01000027_1_10 and APHY01000027_1_11

6. acetyl-CoA:propanoyl-CoA 2-C-acetyltransferase, EC 2.3.1.16, 2.3.1.9
   Acetyl-CoA + Propionyl-CoA ⇌ CoA + 2-Methylacetoacetyl-CoA  (cytosol)
   Genes: APHY01000020_1_43 or APHY01000020_1_44

7. butanoyl-CoA:acetyl-CoA C-butanoyltransferase, EC 2.3.1.16, 2.3.1.9
   Acetyl-CoA + Butyryl-CoA ⇌ CoA + 3-Oxohexanoyl-CoA  (cytosol)
   Genes: APHY01000020_1_43 or APHY01000020_1_44

8. Octanoyl-CoA:acetyl-CoA C-acyltransferase, EC 2.3.1.16, 2.3.1.9
   Acetyl-CoA + Octanoyl-CoA ⇌ CoA + 3-Oxodecanoyl-CoA  (cytosol)
   Genes: APHY01000020_1_43 or APHY01000020_1_44

9. myristoyl-CoA:acetylCoA C-myristoyltransferase, EC 2.3.1.16, 2.3.1.9
   Acetyl-CoA + Myristoyl-CoA ⇌ CoA + 3-Oxopalmitoyl-CoA  (cytosol)
   Genes: APHY01000020_1_43 or APHY01000020_1_44

10. Decanoyl-CoA:acetyl-CoA C-acyltransferase, EC 2.3.1.16, 2.3.1.9
   Acetyl-CoA + Decanoyl-CoA ⇌ CoA + 3-Oxododecanoyl-CoA  (cytosol)
   Genes: APHY01000020_1_43 or APHY01000020_1_44

11. Hexanoyl-CoA:acetyl-CoA C-acyltransferase, EC 2.3.1.16, 2.3.1.9
   Acetyl-CoA + Hexanoyl-CoA ⇌ CoA + 3-Oxooctanoyl-CoA  (cytosol)
   Genes: APHY01000020_1_43 or APHY01000020_1_44

12. rxn03796, EC 2.3.1.16, 2.3.1.9
   CoA + Benzoyl acetyl-CoA ⇌ H+ + Acetyl-CoA + Benzoyl-CoA  (cytosol)
   Genes: APHY01000020_1_43 or APHY01000020_1_44

13. Acyl-CoA:acetyl-CoA C-acyltransferase, EC 2.3.1.16, 2.3.1.9
   Acetyl-CoA + Acyl-CoA ⇌ CoA + 3-Oxoacyl-CoA  (cytosol)
   Genes: APHY01000020_1_43 or APHY01000020_1_44

14. Lauroyl-CoA:acetyl-CoA C-acyltransferase, EC 2.3.1.16, 2.3.1.9
   Acetyl-CoA + Lauroyl-CoA ⇌ CoA + 3-Oxotetradecanoyl-CoA  (cytosol)
   Genes: APHY01000020_1_43 or APHY01000020_1_44

15. rxn07681, EC 2.3.1.16, 2.3.1.9
   Acetyl-CoA + OPC6-CoA ⇌ CoA + 3-Oxo-OPC8-CoA  (cytosol)
   Genes: APHY01000020_1_43 or APHY01000020_1_44

16. rxn07685, EC 2.3.1.16, 2.3.1.9
   Acetyl-CoA + OPC4-CoA ⇌ CoA + 3-Oxo-OPC6-CoA  (cytosol)
   Genes: APHY01000020_1_43 or APHY01000020_1_44

17. rxn07689, EC 2.3.1.16, 2.3.1.9
   Acetyl-CoA + (+)-7-Isojasmonic acid CoA ⇌ CoA + 3-Oxo-OPC4-CoA  (cytosol)
   Genes: APHY01000020_1_43 or APHY01000020_1_44

18. rxn07727, EC 2.3.1.16, 2.3.1.9
   Acetyl-CoA + (4Z,7Z,10Z,13Z,16Z,19Z)-Docosahexaenoyl-CoA ⇌ CoA + (6Z,9Z,12Z,15Z,18Z,21Z)-3-Oxotetracosahexa-6,9,12,15,18,21-enoyl-CoA  (cytosol)
   Genes: APHY01000020_1_43 or APHY01000020_1_44

19. rxn07743, EC 2.3.1.16, 2.3.1.9
   Acetyl-CoA + (4Z,7Z,10Z,13Z,16Z)-Docosapentaenoyl-CoA ⇌ CoA + (6Z,9Z,12Z,15Z,18Z)-3-Oxotetracosapenta-6,9,12,15,18-enoyl-CoA  (cytosol)
   Genes: APHY01000020_1_43 or APHY01000020_1_44

20. 7-methyl-3-oxo-6-octenoyl-CoA:acetyl-CoA C-acyltransferase, EC 2.3.1.16, 2.3.1.9
   CoA + 7-Methyl-3-oxo-6-octenoyl-CoA ⇌ Acetyl-CoA + 5-Methylhex-4-enoyl-CoA  (cytosol)
   Genes: APHY01000020_1_43 or APHY01000020_1_44

21. 3-methylcrotonyl-CoA:acetyl-CoA C-acyltransferase, EC 2.3.1.16, 2.3.1.9
   CoA + 5-Methyl-3-oxo-4-hexenoyl-CoA ⇌ H+ + Acetyl-CoA + Dimethylacryloyl-CoA  (cytosol)
   Genes: APHY01000020_1_43 or APHY01000020_1_44

22. ATP:propanoate phosphotransferase, EC 2.7.2.15, 2.7.2.1
   ATP + Propionate ⇌ ADP + Propionyl phosphate  (cytosol)
   Genes: APHY01000035_1_39

23. acetyl-CoA C-acyltransferase, putative / 3-ketoacyl-CoA thiolase, putative, EC 2.3.1.16, 2.3.1.9
   CoA + 3alpha,7alpha-Dihydroxy-5beta-24-oxocholestanoyl-CoA → Propionyl-CoA + Chenodeoxyglycocholoyl-CoA  (cytosol)
   Genes: APHY01000020_1_43 or APHY01000020_1_44

24. 3-ketoacyl-CoA thiolase, EC 2.3.1.16, 2.3.1.9
   CoA + 3-Oxostearoyl-CoA → H+ + Acetyl-CoA + Palmitoyl-CoA  (cytosol)
   Genes: APHY01000020_1_43 or APHY01000020_1_44

25. Butyryl-CoA dehydrogenase (Etf complex), EC 1.3.1.109
   2 NADH + Crotonyl-CoA + 2 Oxidizedferredoxin → 2 NAD + Butyryl-CoA + 2 Reducedferredoxin  (cytosol) Closed in the default model.